Sulfur metabolism in an organism or community that the file does not name
Subsystem of SRR9205586.asm1 (Gibbons-Lab/2021_microbiome_course_data), a genome-scale metabolic model of an organism or community that the file does not name. It holds 5 reactions and 3 genes.
The model file names no subsystems; reactions are grouped by the subsystem or pathway that their identifiers have in BiGG, VMH, KEGG or MetaCyc, so a group may be only a fragment of its pathway.

1. Adenosine 5'-phosphosulfate reductase; (APSR), EC 1.8.4.10
   Adenosine 5'-phosphosulfate + Reduced thioredoxin → AMP + 2 H+ + Sulfite + Oxidized thioredoxin  (cytosol)
   Genes: k141_61_47 or k141_78_120

2. FMNH2 dependent monooxygenase (FDMOtau)
   Reduced FMN + O2 + Taurine → Aminoacetaldehyde + FMN C17H19N4O9P + H2O + H+ + Sulfite  (cytosol)

3. Aminoacetaldehyde oxidation (ALDD31)
   Aminoacetaldehyde + H2O + Nicotinamide adenine dinucleotide ⇌ Glycine + 2 H+ + Nicotinamide adenine dinucleotide - reduced  (cytosol)

4. Metanesulfonate reductase  NADPH2 (MSULR), EC 1.8.2.2
   Methanethiol + 3 H2O + 3 Nicotinamide adenine dinucleotide phosphate ⇌ 4 H+ + Methanesulfonate + 3 Nicotinamide adenine dinucleotide phosphate - reduced  (cytosol)

5. Sulfite reductase (menaquinol) periplasmic (SULR2pp)
   2 H+ [periplasm] + 3 Menaquinol 8 [cytosol] + Sulfite [periplasm] → 3 H2O [periplasm] + Hydrogen sulfide [periplasm] + 3 Menaquinone 8 [cytosol]
   Genes: k141_45_65